Tyrosine metabolism in Francisella tularensis subsp. holarctica (strain LVS)
Subsystem of Path2Models BMID000000140228, a genome-scale metabolic model of Francisella tularensis subsp. holarctica (strain LVS). It holds 5 reactions and 5 genes.
The model assigns no subsystems; reactions are grouped by the KEGG pathway of their KEGG reaction, so a group may be only a fragment of its pathway. Arrows are two-way because the pipeline did not curate directions.

1. L-tyrosine:2-oxoglutarate aminotransferase, EC 2.6.1.1, 2.6.1.5, 2.6.1.57, 2.6.1.9
   2-oxoglutarate + L-tyrosine zwitterion <=> 3-(4-hydroxyphenyl)pyruvate + L-glutamate  (intracellular)
   Genes: FTL_0387 or FTL_0789

2. L-Tyrosine:oxygen oxidoreductase (deaminating), EC 1.4.3.2
   H(+) + H2O + dioxygen + L-tyrosine zwitterion <=> H(+) + NH4(+) + 3-(4-hydroxyphenyl)pyruvate + hydrogen peroxide  (intracellular)
   Genes: FTL_0387 or FTL_0789

3. L-tyrosine:pyruvate aminotransferase, EC 2.6.1.58
   pyruvate + L-tyrosine zwitterion <=> 3-(4-hydroxyphenyl)pyruvate + L-alanine zwitterion  (intracellular)
   Genes: FTL_0387 or FTL_0789

4. R04777, EC 2.3.1.-
   H(+) + CoA + p-Hydroxyphenylacetylglycine <=> glycine + 4-Hydroxyphenylacetyl-CoA  (intracellular)
   Genes: FTL_0455 or FTL_1686

5. R03943, EC 2.1.1.-
   H(+) + S-adenosyl-L-homocysteine + Hordenine <=> S-adenosyl-L-methionine + N-methyltyraminium  (intracellular)
   Genes: FTL_0887